Lactobacillus rhamnosus strain LRB (Tjmoutinho/Lactobacillus): Anthocyanin biosynthesis
Organism: Lacticaseibacillus rhamnosus
6 reactions and 2 genes.
The model file names no subsystems; reactions are grouped by the subsystem or pathway that their identifiers have in BiGG, VMH, KEGG or MetaCyc, so a group may be only a fragment of its pathway.

1. hydroxycinnamoyl-CoA:anthocyanidin 3,5-diglucoside 5-O-glucoside-6'''-O-hydroxycinnamoyltransferase (rxn07670_c), EC 2.3.1.153
   4-Coumaroyl-CoA + Pelargonin <=> CoA + Pelargonidin 3-O-beta-D-glucoside 5-O-(6-coumaroyl-beta-D-glucoside)  (cytosol)
   Genes: 47715_._206_._peg_._2374 or 47715_._206_._peg_._2375

2. hydroxycinnamoyl-CoA:anthocyanidin 3,5-diglucoside 5-O-glucoside-6'''-O-hydroxycinnamoyltransferase (rxn07721_c), EC 2.3.1.153
   Caffeoyl-CoA + Cyanin <=> CoA + Cyanidin 3-glucoside 5-caffeoylglucoside  (cytosol)
   Genes: 47715_._206_._peg_._2374 or 47715_._206_._peg_._2375

3. hydroxycinnamoyl-CoA:anthocyanidin 3,5-diglucoside 5-O-glucoside-6'''-O-hydroxycinnamoyltransferase (rxn07734_c), EC 2.3.1.153
   Caffeoyl-CoA + Delphin <=> CoA + Delphinidin 3-glucoside 5-caffoyl-glucoside  (cytosol)
   Genes: 47715_._206_._peg_._2374 or 47715_._206_._peg_._2375

4. hydroxycinnamoyl-CoA:anthocyanidin 3,5-diglucoside 5-O-glucoside-6'''-O-hydroxycinnamoyltransferase (rxn07673_c), EC 2.3.1.153
   4-Coumaroyl-CoA + Delphin <=> CoA + Delphinidin 3-O-beta-D-glucoside 5-O-(6-coumaroyl-beta-D-glucoside)  (cytosol)
   Genes: 47715_._206_._peg_._2374 or 47715_._206_._peg_._2375

5. hydroxycinnamoyl-CoA:anthocyanidin 3,5-diglucoside 5-O-glucoside-6'''-O-hydroxycinnamoyltransferase (rxn07720_c), EC 2.3.1.153
   Caffeoyl-CoA + Pelargonin <=> CoA + Pelargonidin 3-glucoside 5-caffeoylglucoside  (cytosol)
   Genes: 47715_._206_._peg_._2374 or 47715_._206_._peg_._2375

6. hydroxycinnamoyl-CoA:anthocyanidin 3,5-diglucoside 5-O-glucoside-6'''-O-hydroxycinnamoyltransferase (rxn07672_c), EC 2.3.1.153
   4-Coumaroyl-CoA + Cyanin <=> CoA + Cyanidin 3-O-beta-D-glucoside 5-O-(6-coumaroyl-beta-D-glucoside)  (cytosol)
   Genes: 47715_._206_._peg_._2374 or 47715_._206_._peg_._2375